SRR9219909.asm1 (Gibbons-Lab/2021_microbiome_course_data): Cell Envelope Biosynthesis
Organism: an organism or community that the file does not name
48 reactions and 24 genes.
The model file names no subsystems; reactions are grouped by the subsystem or pathway that their identifiers have in BiGG, VMH, KEGG or MetaCyc, so a group may be only a fragment of its pathway.

reaction | equation | compartment | EC | gene rule | PMID
ALAALAr: D-alanine-D-alanine ligase (reversible) | 2 D-Alanine + ATP <-> ADP + D-Alanyl-D-alanine + H+ + Phosphate | cytosol | 6.3.2.4 | k141_134_262 | -
UGMDDS: UDP-N-acetylmuramoyl-L-alanyl-D-glutamyl-meso-2,6-diaminopimeloyl-D-alanyl-D-alanine synthetase | D-Alanyl-D-alanine + ATP + UDP-N-acetylmuramoyl-L-alanyl-D-gamma-glutamyl-meso-2,6-diaminopimelate -> ADP + H+ + Phosphate + UDP-N-acetylmuramoyl-L-alanyl-D-glutamyl-meso-2,6-diaminopimeloyl-D-alanyl-D-alanine | cytosol | 6.3.2.10 | k141_139_131 | -
PAPPT3: Phospho-N-acetylmuramoyl-pentapeptide-transferase (meso-2,6-diaminopimelate) | Undecaprenyl phosphate + UDP-N-acetylmuramoyl-L-alanyl-D-glutamyl-meso-2,6-diaminopimeloyl-D-alanyl-D-alanine -> Undecaprenyl-diphospho-N-acetylmuramoyl-L-alanyl-D-glutamyl-meso-2,6-diaminopimeloyl-D-alanyl-D-alanine + UMP | cytosol | 2.7.8.13 | k141_139_130 | -
UAGPT3: UDP-N-acetylglucosamine-N-acetylmuramyl-(pentapeptide)pyrophosphoryl-undecaprenol N-acetylglucosamine transferase | UDP-N-acetyl-D-glucosamine + Undecaprenyl-diphospho-N-acetylmuramoyl-L-alanyl-D-glutamyl-meso-2,6-diaminopimeloyl-D-alanyl-D-alanine -> H+ + Undecaprenyl-diphospho-N-acetylmuramoyl-(N-acetylglucosamine)-L-ala-D-glu-meso-2,6-diaminopimeloyl-D-ala-D-ala + UDP | cytosol | 2.4.1.227 | k141_139_127 | -
FACOAL100t2pp: Fatty-acid-CoA ligase (decanoate transport via vectoral Co-A coupling) | ATP [cytosol] + CoA [cytosol] + Decanoate (n-C10:0) [periplasm] + H+ [periplasm] -> AMP [cytosol] + Decanoyl-CoA (n-C10:0CoA) [cytosol] + H+ [cytosol] + Diphosphate [cytosol] | several | - | k141_247_289 or k141_247_351 | -
FACOAE100: Fatty-acid-CoA thioesterase (decanoate) | Decanoyl-CoA (n-C10:0CoA) + H2O -> CoA + Decanoate (n-C10:0) + H+ | cytosol | 3.1.2.2 | k141_134_23 | -
FACOAL120t2pp: Fatty-acid-CoA ligase (dodecanoate transport via vectoral Co-A coupling) | ATP [cytosol] + CoA [cytosol] + Dodecanoate (n-C12:0) [periplasm] + H+ [periplasm] -> AMP [cytosol] + Dodecanoyl-CoA (n-C12:0CoA) [cytosol] + H+ [cytosol] + Diphosphate [cytosol] | several | - | k141_247_289 or k141_247_351 | -
FACOAE120: Fatty-acid-CoA thioesterase (dodecanoate) | Dodecanoyl-CoA (n-C12:0CoA) + H2O -> CoA + Dodecanoate (n-C12:0) + H+ | cytosol | 3.1.2.2 | k141_134_23 | -
AACPS7: Acyl-[acyl-carrier-protein] synthetase  (n-C12:0) | Acyl carrier protein + ATP + Dodecanoate (n-C12:0) -> AMP + Dodecanoyl-ACP (n-C12:0ACP) + Diphosphate | cytosol | 6.2.1. | k141_78_98 | -
FA120ACPHi: Fatty-acyl-ACP hydrolase | Dodecanoyl-ACP (n-C12:0ACP) + H2O -> Acyl carrier protein + Dodecanoate (n-C12:0) + H+ | cytosol | 3.1.2.21 | k141_134_191 | -
AACPS2: Acyl-[acyl-carrier-protein] synthetase  (n-C14:1) | Acyl carrier protein + ATP + Tetradecenoate (n-C14:1) -> AMP + Diphosphate + Cis-tetradec-7-enoyl-[acyl-carrier protein] (n-C14:1) | cytosol | 6.2.1.20 | k141_78_98 | -
FA141ACPHi: Fatty-acyl-ACP hydrolase | H2O + Cis-tetradec-7-enoyl-[acyl-carrier protein] (n-C14:1) -> Acyl carrier protein + H+ + Tetradecenoate (n-C14:1) | cytosol | 3.1.2.14 | k141_134_191 | -
AACPS4: Acyl-[acyl-carrier-protein] synthetase  (n-C16:1) | Acyl carrier protein + ATP + Hexadecenoate (n-C16:1) -> AMP + Cis-hexadec-9-enoyl-[acyl-carrier protein] (n-C16:1) + Diphosphate | cytosol | - | k141_78_98 | -
FA161ACPHi: Fatty-acyl-ACP hydrolase | H2O + Cis-hexadec-9-enoyl-[acyl-carrier protein] (n-C16:1) -> Acyl carrier protein + H+ + Hexadecenoate (n-C16:1) | cytosol | 3.1.2.14 | k141_134_191 | -
AACPS9: Acyl-[acyl-carrier-protein] synthetase  (n-C8:0) | Acyl carrier protein + ATP + Octanoate (n-C8:0) -> AMP + Octanoyl-ACP (n-C8:0ACP) + Diphosphate | cytosol | 6.2.1. | k141_78_98 | -
FA80ACPHi: Fatty-acyl-ACP hydrolase | H2O + Octanoyl-ACP (n-C8:0ACP) -> Acyl carrier protein + H+ + Octanoate (n-C8:0) | cytosol | 3.1.2.21 | - | -
FACOAL140t2pp: Fatty-acid-CoA ligase (tetradecanoate transport via vectoral Co-A coupling) | ATP [cytosol] + CoA [cytosol] + H+ [periplasm] + Tetradecanoate (n-C14:0) [periplasm] -> AMP [cytosol] + H+ [cytosol] + Diphosphate [cytosol] + Tetradecanoyl-CoA (n-C14:0CoA) [cytosol] | several | - | k141_247_289 or k141_247_351 | -
FACOAE140: Fatty-acid-CoA thioesterase (tetradecanoate) | H2O + Tetradecanoyl-CoA (n-C14:0CoA) -> CoA + H+ + Tetradecanoate (n-C14:0) | cytosol | 3.1.2.2 | k141_134_23 | -
FACOAL141t2pp: Fatty-acid-CoA ligase (tetradecenoate transport via vectoral Co-A coupling) | ATP [cytosol] + CoA [cytosol] + H+ [periplasm] + Tetradecenoate (n-C14:1) [periplasm] -> AMP [cytosol] + H+ [cytosol] + Diphosphate [cytosol] + Tetradecenoyl-CoA (n-C14:1CoA) [cytosol] | several | - | k141_247_289 or k141_247_351 | -
FACOAE141: Fatty-acid-CoA thioesterase (tetradecenoate) | H2O + Tetradecenoyl-CoA (n-C14:1CoA) -> CoA + H+ + Tetradecenoate (n-C14:1) | cytosol | - | k141_134_23 | -
FACOAL160t2pp: Fatty-acid-CoA ligase (hexadecanoate transport via vectoral Co-A coupling) | ATP [cytosol] + CoA [cytosol] + H+ [periplasm] + Hexadecanoate (n-C16:0) [periplasm] -> AMP [cytosol] + H+ [cytosol] + Palmitoyl-CoA (n-C16:0CoA) [cytosol] + Diphosphate [cytosol] | several | - | k141_247_289 or k141_247_351 | -
FACOAE160: Fatty-acid-CoA thioesterase (hexadecanoate) | H2O + Palmitoyl-CoA (n-C16:0CoA) -> CoA + H+ + Hexadecanoate (n-C16:0) | cytosol | 3.1.2.2, 3.1.2.22 | k141_134_23 | -
FACOAL161t2pp: Fatty-acid-CoA ligase (hexadecenoate transport via vectoral Co-A coupling) | ATP [cytosol] + CoA [cytosol] + H+ [periplasm] + Hexadecenoate (n-C16:1) [periplasm] -> AMP [cytosol] + H+ [cytosol] + Hexadecenoyl-CoA (n-C16:1CoA) [cytosol] + Diphosphate [cytosol] | several | - | k141_247_289 or k141_247_351 | -
FACOAE161: Fatty-acid-CoA thioesterase (hexadecenoate) | H2O + Hexadecenoyl-CoA (n-C16:1CoA) -> CoA + H+ + Hexadecenoate (n-C16:1) | cytosol | - | k141_134_23 | -
FACOAL180t2pp: Fatty-acid-CoA ligase (octadecanoate transport via vectoral Co-A coupling) | ATP [cytosol] + CoA [cytosol] + H+ [periplasm] + Octadecanoate (n-C18:0) [periplasm] -> AMP [cytosol] + H+ [cytosol] + Diphosphate [cytosol] + Stearoyl-CoA (n-C18:0CoA) [cytosol] | several | - | k141_247_289 or k141_247_351 | -
FACOAE180: Fatty-acid-CoA thioesterase (octadecanoate) | H2O + Stearoyl-CoA (n-C18:0CoA) -> CoA + H+ + Octadecanoate (n-C18:0) | cytosol | 3.1.2.2 | k141_134_23 | -
FACOAL181t2pp: Fatty-acid-CoA ligase (octadecenoate transport via vectoral Co-A coupling) | ATP [cytosol] + CoA [cytosol] + H+ [periplasm] + Octadecenoate (n-C18:1) [periplasm] -> AMP [cytosol] + H+ [cytosol] + Octadecenoyl-CoA (n-C18:1CoA) [cytosol] + Diphosphate [cytosol] | several | - | k141_247_289 or k141_247_351 | -
FACOAE181: Fatty-acid-CoA thioesterase (octadecenoate) | H2O + Octadecenoyl-CoA (n-C18:1CoA) -> CoA + H+ + Octadecenoate (n-C18:1) | cytosol | - | k141_134_23 | -
FACOAL60t2pp: Fatty-acid-CoA ligase (hexanoate transport via vectoral Co-A coupling) | ATP [cytosol] + CoA [cytosol] + H+ [periplasm] + Hexanoate (n-C6:0) [periplasm] -> AMP [cytosol] + H+ [cytosol] + Hexanoyl-CoA (n-C6:0CoA) [cytosol] + Diphosphate [cytosol] | several | - | k141_247_289 or k141_247_351 | -
FACOAE60: Fatty-acid-CoA thioesterase (hexanoate) | H2O + Hexanoyl-CoA (n-C6:0CoA) -> CoA + H+ + Hexanoate (n-C6:0) | cytosol | - | k141_134_23 | -
FACOAL80t2pp: Fatty-acid-CoA ligase (octanoate transport via vectoral Co-A coupling) | ATP [cytosol] + CoA [cytosol] + H+ [periplasm] + Octanoate (n-C8:0) [periplasm] -> AMP [cytosol] + H+ [cytosol] + Octanoyl-CoA (n-C8:0CoA) [cytosol] + Diphosphate [cytosol] | several | - | k141_247_289 or k141_247_351 | -
FACOAE80: Fatty-acid-CoA thioesterase (octanoate) | H2O + Octanoyl-CoA (n-C8:0CoA) -> CoA + H+ + Octanoate (n-C8:0) | cytosol | - | k141_134_23 | -
G1PACT: Glucosamine-1-phosphate N-acetyltransferase | Acetyl-CoA + D-Glucosamine 1-phosphate -> N-Acetyl-D-glucosamine 1-phosphate + CoA + H+ | cytosol | 2.3.1.157, 2.3.1.4 | k141_247_357 | -
UAGDP: UDP-N-acetylglucosamine diphosphorylase | N-Acetyl-D-glucosamine 1-phosphate + H+ + UTP -> Diphosphate + UDP-N-acetyl-D-glucosamine | cytosol | 2.7.7.23 | k141_247_357 | -
UAGCVT: UDP-N-acetylglucosamine 1-carboxyvinyltransferase | Phosphoenolpyruvate + UDP-N-acetyl-D-glucosamine -> Phosphate + UDP-N-acetyl-3-O-(1-carboxyvinyl)-D-glucosamine | cytosol | 2.5.1.7 | k141_134_265 | -
UAPGR: UDP-N-acetylenolpyruvoylglucosamine reductase | H+ + NADPH + UDP-N-acetyl-3-O-(1-carboxyvinyl)-D-glucosamine -> NADP+ + UDP-N-acetylmuramate | cytosol | 1.3.1.98 | k141_134_152 | -
UAMAS: UDP-N-acetylmuramoyl-L-alanine synthetase | L-Alanine + ATP + UDP-N-acetylmuramate -> ADP + H+ + Phosphate + UDP-N-acetylmuramoyl-L-alanine | cytosol | 6.3.2.8 | k141_134_345 or k141_139_126 | -
UAMAGS: UDP-N-acetylmuramoyl-L-alanyl-D-glutamate synthetase | ATP + D-Glutamate + UDP-N-acetylmuramoyl-L-alanine -> ADP + H+ + Phosphate + UDP-N-acetylmuramoyl-L-alanyl-D-glutamate | cytosol | 6.3.2.9 | k141_139_129 | -
UAAGDS: UDP-N-acetylmuramoyl-L-alanyl-D-glutamyl-meso-2,6-diaminopimelate synthetase | Meso-2,6-Diaminoheptanedioate + ATP + UDP-N-acetylmuramoyl-L-alanyl-D-glutamate -> ADP + H+ + Phosphate + UDP-N-acetylmuramoyl-L-alanyl-D-gamma-glutamyl-meso-2,6-diaminopimelate | cytosol | 6.3.2.13 | k141_139_112 or k141_139_129 or k141_139_131 | -
GALUi: UTP-glucose-1-phosphate uridylyltransferase (irreversible) | D-Glucose 1-phosphate + H+ + UTP -> Diphosphate + UDPglucose | cytosol | 2.7.7.64, 2.7.7.9 | k141_247_433 or k141_78_10 | -
GF6PTA: Glutamine-fructose-6-phosphate transaminase | D-Fructose 6-phosphate + L-Glutamine -> D-Glucosamine 6-phosphate + L-Glutamate | cytosol | 2.6.1.16 | k141_255_44 | -
PGAMT: Phosphoglucosamine mutase | D-Glucosamine 1-phosphate <-> D-Glucosamine 6-phosphate | cytosol | 5.4.2.10 | k141_121_3 | -
GLUR: Glutamate racemase | D-Glutamate <-> L-Glutamate | cytosol | 5.1.1.3 | k141_139_207 | -
MAN1PT2: Mannose-1-phosphate guanylyltransferase (GDP) | GDP + H+ + D-Mannose 1-phosphate -> GDP-D-mannose + Phosphate | cytosol | 2.7.7.22 | k141_247_281 | -
GDPMNH: GDP-mannose mannosyl hydrolase | GDP-D-mannose + H2O -> GDP + H+ + D-Mannose | cytosol | - | - | -
MI1PP: Myo-inositol 1-phosphatase | H2O + 1D-myo-Inositol 1-phosphate -> Myo-Inositol + Phosphate | cytosol | 3.1.3.25 | k141_247_93 | -
UDCPDP: Undecaprenyl-diphosphatase | H2O + Undecaprenyl diphosphate -> H+ + Phosphate + Undecaprenyl phosphate | cytosol | - | k141_247_419 | -
UDCPDPex: Undecaprenyl-diphosphatase (periplasm) | H2O + Undecaprenyl diphosphate -> H+ + Phosphate + Undecaprenyl phosphate | extracellular space | - | k141_247_419 | -

Genes: k141_78_98, k141_134_262, k141_134_191, k141_134_23, k141_247_289, k141_247_351, k141_247_357, k141_247_433, k141_78_10, k141_255_44, k141_139_207, k141_247_281, k141_247_93, k141_139_130, k141_121_3, k141_139_112, k141_139_129, k141_139_131, k141_134_265, k141_139_127, k141_134_345, k141_139_126, k141_134_152, k141_247_419